Path2Models BMID000000142718: Fructose and mannose metabolism
Organism: Cylindrospermum stagnale PCC 7417
13 reactions and 12 genes.
The model assigns no subsystems; reactions are grouped by the KEGG pathway of their KEGG reaction, so a group may be only a fragment of its pathway. Arrows are two-way because the pipeline did not curate directions.

1. D-fructose-1,6-bisphosphate D-glyceraldehyde-3-phosphate-lyase (glycerone-phosphate-forming) (MNXR2184_i), EC 4.1.2.13
   D-fructofuranose 1,6-bisphosphate(4-) <=> D-glyceraldehyde 3-phosphate + glycerone phosphate  (intracellular)
   Genes: Cylst_0293 or Cylst_6182

2. D-glyceraldehyde-3-phosphate aldose-ketose-isomerase (MNXR5115_i), EC 5.3.1.1
   glycerone phosphate <=> D-glyceraldehyde 3-phosphate  (intracellular)
   Genes: Cylst_4505

3. D-Fructose 1-phosphate D-glyceraldehyde-3-phosphate-lyase (MNXR2185_i), EC 4.1.2.13
   D-glyceraldehyde + glycerone phosphate <=> D-fructofuranose 1-phosphate(2-)  (intracellular)
   Genes: Cylst_0293 or Cylst_6182

4. D-Fructose-1,6-bisphosphate 1-phosphohydrolase (MNXR39683_i), EC 3.1.3.11
   H2O + D-fructofuranose 1,6-bisphosphate(4-) <=> beta-D-fructofuranose 6-phosphate(2-) + phosphate  (intracellular)
   Genes: Cylst_4216 or Cylst_4959

5. ATP:D-fructose 6-phosphotransferase (MNXR35952_i), EC 2.7.1.1, 2.7.1.4
   H(+) + ADP + beta-D-fructofuranose 6-phosphate(2-) <=> beta-D-fructofuranose + ATP  (intracellular)
   Genes: Cylst_1643

6. D-mannose-6-phosphate aldose-ketose-isomerase (MNXR35641_i), EC 5.3.1.8
   beta-D-fructofuranose 6-phosphate(2-) <=> D-mannopyranose 6-phosphate(2-)  (intracellular)
   Genes: Cylst_1365 or Cylst_5004

7. D-mannose 6-phosphate 1,6-phosphomutase (MNXR4351_i), EC 5.4.2.8
   alpha-D-mannose 1-phosphate(2-) <=> D-mannopyranose 6-phosphate(2-)  (intracellular)
   Genes: Cylst_4669

8. ATP:D-fructose-6-phosphate 1-phosphotransferase (MNXR39694_i), EC 2.7.1.11
   H(+) + D-fructofuranose 1,6-bisphosphate(4-) + ADP <=> ATP + beta-D-fructofuranose 6-phosphate(2-)  (intracellular)
   Genes: Cylst_4216 or Cylst_4959

9. diphosphate:D-fructose-6-phosphate 1-phosphotransferase (MNXR39690_i), EC 2.7.1.90
   H(+) + D-fructofuranose 1,6-bisphosphate(4-) + phosphate <=> diphosphate(3-) + beta-D-fructofuranose 6-phosphate(2-)  (intracellular)
   Genes: Cylst_4216 or Cylst_4959

10. GTP:alpha-D-mannose-1-phosphate guanylyltransferase (MNXR3412_i), EC 2.7.7.13
   H(+) + GTP + alpha-D-mannose 1-phosphate(2-) <=> diphosphate(3-) + GDP-alpha-D-mannose  (intracellular)
   Genes: Cylst_4669

11. GDP-mannose 4,6-hydro-lyase (GDP-4-dehydro-6-deoxy-D-mannose-forming) (MNXR2783_i), EC 4.2.1.47
   H2O + GDP-4-dehydro-6-deoxy-alpha-D-mannose(2-) <=> GDP-alpha-D-mannose  (intracellular)
   Genes: Cylst_1398 or Cylst_3648

12. GDP:D-mannose-1-phosphate guanylyltransferase (MNXR55693_i), EC 2.7.7.22
   H(+) + GDP-alpha-D-mannose + phosphate <=> H(+) + GDP(2-) + alpha-D-mannose 1-phosphate(2-)  (intracellular)
   Genes: Cylst_4669

13. GDP-L-fucose:NADP+ 4-oxidoreductase (3,5-epimerizing) (MNXR2597_i), EC 1.1.1.271
   H(+) + GDP-4-dehydro-6-deoxy-alpha-D-mannose(2-) + NADPH <=> GDP-beta-L-fucose(2-) + NADP(+)  (intracellular)
   Genes: Cylst_3649

Genes: Cylst_0293, Cylst_6182, Cylst_4505, Cylst_4216, Cylst_4959, Cylst_1643, Cylst_1365, Cylst_5004, Cylst_4669, Cylst_3649, Cylst_1398, Cylst_3648